Biosynthesis of cofactors - Populus euphratica (Euphrates poplar) (part 1 of 2)
KEGG pathway peu01240
Organism: Populus euphratica (Euphrates poplar) (Eukaryotes > Plants > Eudicots > Willow family)
Derived from the reference map by orthology, which does not show that the pathway is active here.
Class: Pathway map

Heme biosynthesis, plants and bacteria, glutamate => heme (module M00121, complete in this genome)
Step 1: L-Glutamate => L-Glutamyl-tRNA(Glu). tRNA(Glu) + L-Glutamate + ATP <=> L-Glutamyl-tRNA(Glu) + Diphosphate + AMP (R05578, EC 6.1.1.17). Catalysed by glutamyl-tRNA synthetase: ERS (105108293), 105135759.
Step 2: L-Glutamyl-tRNA(Glu) => (S)-4-Amino-5-oxopentanoate. L-Glutamyl-tRNA(Glu) + NADPH + H+ <=> (S)-4-Amino-5-oxopentanoate + tRNA(Glu) + NADP+ (R04109, EC 1.2.1.70). Catalysed by glutamyl-tRNA reductase: 105109767, 105120460, 105129744.
Step 3: (S)-4-Amino-5-oxopentanoate => 5-Aminolevulinate. 5-Aminolevulinate <=> (S)-4-Amino-5-oxopentanoate (R02272, EC 5.4.3.8). Catalysed by glutamate-1-semialdehyde 2,1-aminomutase: 105118989, 105125270.
Step 4: 5-Aminolevulinate => Porphobilinogen. 2 5-Aminolevulinate <=> Porphobilinogen + 2 H2O (R00036, EC 4.2.1.24). Catalysed by porphobilinogen synthase: 105127788.
Step 5: Porphobilinogen => Hydroxymethylbilane. 4 Porphobilinogen + H2O <=> Hydroxymethylbilane + 4 Ammonia (R00084, EC 2.5.1.61). Catalysed by hydroxymethylbilane synthase: 105112693, 105123942.
Step 6: Hydroxymethylbilane => Uroporphyrinogen III. Hydroxymethylbilane <=> Uroporphyrinogen III + H2O (R03165, EC 4.2.1.75). Catalysed by uroporphyrinogen-III synthase: HEMD (105129919).
Step 7: Uroporphyrinogen III => Coproporphyrinogen III. Uroporphyrinogen III <=> Coproporphyrinogen III + 4 CO2 (R03197, EC 4.1.1.37). Catalysed by uroporphyrinogen decarboxylase: HEME2 (105116585), 105117340, HEME1 (105139369).
Step 8: Coproporphyrinogen III => Protoporphyrinogen IX. Coproporphyrinogen III + Oxygen <=> Protoporphyrinogen IX + 2 CO2 + 2 H2O (R03220, EC 1.3.3.3). Catalysed by coproporphyrinogen III oxidase: 105108175.
Step 9: Protoporphyrinogen IX => Protoporphyrin. Protoporphyrinogen IX + 3 Oxygen <=> Protoporphyrin + 3 Hydrogen peroxide (R03222, EC 1.3.3.4). Catalysed by protoporphyrinogen/coproporphyrinogen III oxidase: HEMG2 (105112770), 105126187.
Step 10: Protoporphyrin => Heme. Protoporphyrin + Fe2+ <=> Heme + 2 H+ (R00310, EC 4.98.1.1). Catalysed by protoporphyrin/coproporphyrin ferrochelatase: 105108599, 105116138, 105118740, 105122225.

Phylloquinone biosynthesis, chorismate (+ phytyl-PP) => phylloquinol (module M00932, complete in this genome)
Step 1: Chorismate <=> Isochorismate (R01717, EC 5.4.4.2). Catalysed by menaquinone-specific isochorismate synthase: ICS2 (105139319); isochorismate synthase / 2-succinyl-5-enolpyruvyl-6-hydroxy-3-cyclohexene-1-carboxylate synthase / 2-succinyl-6-hydroxy-2,4-cyclohexadiene-1-carboxylate synthase / o-succinylbenzoate synthase: PHYLLO (105114338).
Step 2: Isochorismate => 2-Succinyl-5-enolpyruvyl-6-hydroxy-3-cyclohexene-1-carboxylate. Isochorismate + 2-Oxoglutarate <=> 2-Succinyl-5-enolpyruvyl-6-hydroxy-3-cyclohexene-1-carboxylate + CO2 (R08165, EC 2.2.1.9). Catalysed by isochorismate synthase / 2-succinyl-5-enolpyruvyl-6-hydroxy-3-cyclohexene-1-carboxylate synthase / 2-succinyl-6-hydroxy-2,4-cyclohexadiene-1-carboxylate synthase / o-succinylbenzoate synthase: PHYLLO.
Step 3: 2-Succinyl-5-enolpyruvyl-6-hydroxy-3-cyclohexene-1-carboxylate => (1R,6R)-6-Hydroxy-2-succinylcyclohexa-2,4-diene-1-carboxylate. 2-Succinyl-5-enolpyruvyl-6-hydroxy-3-cyclohexene-1-carboxylate <=> (1R,6R)-6-Hydroxy-2-succinylcyclohexa-2,4-diene-1-carboxylate + Pyruvate (R08166, EC 4.2.99.20). Catalysed by isochorismate synthase / 2-succinyl-5-enolpyruvyl-6-hydroxy-3-cyclohexene-1-carboxylate synthase / 2-succinyl-6-hydroxy-2,4-cyclohexadiene-1-carboxylate synthase / o-succinylbenzoate synthase: PHYLLO.
Step 4: (1R,6R)-6-Hydroxy-2-succinylcyclohexa-2,4-diene-1-carboxylate => 2-Succinylbenzoate. 2-Succinylbenzoate + H2O <=> (1R,6R)-6-Hydroxy-2-succinylcyclohexa-2,4-diene-1-carboxylate (R04031, EC 4.2.1.113). Catalysed by isochorismate synthase / 2-succinyl-5-enolpyruvyl-6-hydroxy-3-cyclohexene-1-carboxylate synthase / 2-succinyl-6-hydroxy-2,4-cyclohexadiene-1-carboxylate synthase / o-succinylbenzoate synthase: PHYLLO.
Step 5: 2-Succinylbenzoate => 2-Succinylbenzoyl-CoA. ATP + 2-Succinylbenzoate + CoA <=> AMP + Diphosphate + 2-Succinylbenzoyl-CoA (R04030, EC 6.2.1.26). Catalysed by o-succinylbenzoate---CoA ligase: 105118843, 105134876.
Step 6: 2-Succinylbenzoyl-CoA => 1,4-Dihydroxy-2-naphthoyl-CoA. 2-Succinylbenzoyl-CoA <=> 1,4-Dihydroxy-2-naphthoyl-CoA + H2O (R07263, EC 4.1.3.36). Catalysed by naphthoate synthase: 105113106, 105113107.
Step 7: 1,4-Dihydroxy-2-naphthoyl-CoA => 1,4-Dihydroxy-2-naphthoate. 1,4-Dihydroxy-2-naphthoyl-CoA + H2O <=> 1,4-Dihydroxy-2-naphthoate + CoA (R07262, EC 3.1.2.28). Catalysed by 1,4-dihydroxy-2-naphthoyl-CoA hydrolase: 105107192, 105107194, 105107196, 105107198.
Step 8: 1,4-Dihydroxy-2-naphthoate => 2-Carboxy-1,4-naphthoquinone. Reaction R12254. No gene is listed for this step.
Step 9: 2-Carboxy-1,4-naphthoquinone + Phytyl diphosphate => 2-Phytyl-1,4-naphthoquinone. Phytyl diphosphate + 2-Carboxy-1,4-naphthoquinone <=> 2-Phytyl-1,4-naphthoquinone + Diphosphate + CO2 (R12255, EC 2.5.1.130). Catalysed by 2-carboxy-1,4-naphthoquinone phytyltransferase: ABC4 (105138653).
Step 10: 2-Phytyl-1,4-naphthoquinone => Demethylphylloquinol. 2-Phytyl-1,4-naphthoquinone + NADPH + H+ <=> Demethylphylloquinol + NADP+ (R11061, EC 1.6.5.12). Catalysed by demethylphylloquinone reductase: NDC1 (105124511).
Step 11: Demethylphylloquinol => Phylloquinol. Demethylphylloquinol + S-Adenosyl-L-methionine <=> Phylloquinol + S-Adenosyl-L-homocysteine (R04994, EC 2.1.1.329). Catalysed by demethylphylloquinol methyltransferase: 105132353.

Riboflavin biosynthesis, plants and bacteria, GTP => riboflavin/FMN/FAD (module M00125, complete in this genome)
Step 1: GTP => 2,5-Diamino-6-(5-phospho-D-ribosylamino)pyrimidin-4(3H)-one. GTP + 4 H2O <=> Formate + 2,5-Diamino-6-(5-phospho-D-ribosylamino)pyrimidin-4(3H)-one + 2 Orthophosphate (R00425, EC 3.5.4.25). Catalysed by 3,4-dihydroxy 2-butanone 4-phosphate synthase / GTP cyclohydrolase II: RIBA3 (105107915), 105124495, 105138647, GCH (105140551).
Step 2: 2,5-Diamino-6-(5-phospho-D-ribosylamino)pyrimidin-4(3H)-one => 5-Amino-6-(5'-phosphoribosylamino)uracil. 2,5-Diamino-6-(5-phospho-D-ribosylamino)pyrimidin-4(3H)-one + H2O <=> 5-Amino-6-(5'-phosphoribosylamino)uracil + Ammonia (R03459, EC 3.5.4.26). Catalysed by diaminohydroxyphosphoribosylaminopyrimidine deaminase / 5-amino-6-(5-phosphoribosylamino)uracil reductase: 105112806, 105124876.
Step 3: 5-Amino-6-(5'-phosphoribosylamino)uracil => 5-Amino-6-(5'-phospho-D-ribitylamino)uracil. 5-Amino-6-(5'-phospho-D-ribitylamino)uracil + NADP+ <=> 5-Amino-6-(5'-phosphoribosylamino)uracil + NADPH + H+ (R03458, EC 1.1.1.193). Catalysed by diaminohydroxyphosphoribosylaminopyrimidine deaminase / 5-amino-6-(5-phosphoribosylamino)uracil reductase: 105112806, 105124876.
Step 4: 5-Amino-6-(5'-phospho-D-ribitylamino)uracil => 5-Amino-6-(1-D-ribitylamino)uracil. 5-Amino-6-(5'-phospho-D-ribitylamino)uracil + H2O <=> 5-Amino-6-(1-D-ribitylamino)uracil + Orthophosphate (R07280, EC 3.1.3.104). Catalysed by FMN hydrolase / 5-amino-6-(5-phospho-D-ribitylamino)uracil phosphatase: FHY1 (105115125); 5-amino-6-(5-phospho-D-ribitylamino)uracil phosphatase: 105124384, 105129053.
Step 5: New starting compound: D-Ribulose 5-phosphate => L-3,4-Dihydroxybutan-2-one 4-phosphate. D-Ribulose 5-phosphate <=> L-3,4-Dihydroxybutan-2-one 4-phosphate + Formate (R07281, EC 4.1.99.12). Catalysed by 3,4-dihydroxy 2-butanone 4-phosphate synthase / GTP cyclohydrolase II: RIBA3, 105124495, 105138647, GCH.
Step 6: 5-Amino-6-(1-D-ribitylamino)uracil + L-3,4-Dihydroxybutan-2-one 4-phosphate => 6,7-Dimethyl-8-(D-ribityl)lumazine. 5-Amino-6-(1-D-ribitylamino)uracil + L-3,4-Dihydroxybutan-2-one 4-phosphate <=> 6,7-Dimethyl-8-(D-ribityl)lumazine + 2 H2O + Orthophosphate (R04457, EC 2.5.1.78). Catalysed by 6,7-dimethyl-8-ribityllumazine synthase: COS1 (105111019).
Step 7: 6,7-Dimethyl-8-(D-ribityl)lumazine => Riboflavin. 2 6,7-Dimethyl-8-(D-ribityl)lumazine <=> Riboflavin + 5-Amino-6-(1-D-ribitylamino)uracil (R00066, EC 2.5.1.9). Catalysed by riboflavin synthase: 105109784, 105134568.
Step 8: Riboflavin => FMN. ATP + Riboflavin <=> ADP + FMN (R00549, EC 2.7.1.26). Catalysed by riboflavin kinase / FMN hydrolase: 105114215, 105114223, 105127740.
Step 9: FMN => FAD. ATP + FMN <=> Diphosphate + FAD (R00161, EC 2.7.7.2). Catalysed by FAD synthetase: 105114346, 105118239.

Ascorbate biosynthesis, plants, fructose-6P => ascorbate (module M00114, complete in this genome)
Step 1: D-Fructose 6-phosphate => D-Mannose 6-phosphate. D-Mannose 6-phosphate <=> D-Fructose 6-phosphate (R00772, EC 5.3.1.8). Catalysed by mannose-6-phosphate isomerase: 105123380, 105133000.
Step 2: D-Mannose 6-phosphate <=> D-Mannose 1-phosphate (R01818, EC 5.4.2.8). Catalysed by phosphomannomutase: 105118960, 105133486, 105133502.
Step 3: D-Mannose 1-phosphate => GDP-mannose. GTP + D-Mannose 1-phosphate <=> Diphosphate + GDP-mannose (R00885, EC 2.7.7.13). Catalysed by mannose-1-phosphate guanylyltransferase: 105112399, 105120345, 105122039, 105128601, 105131663, 105132959, 105133679, 105138304.
Step 4: GDP-mannose <=> GDP-L-galactose (R00889, EC 5.1.3.18). Catalysed by GDP-D-mannose 3', 5'-epimerase: GME (105131235), 105135414.
Step 5: GDP-L-galactose => beta-L-Galactose 1-phosphate. GDP-L-galactose + D-Mannose 1-phosphate <=> beta-L-Galactose 1-phosphate + GDP-mannose (R07678, EC 2.7.7.69). Catalysed by GDP-L-galactose phosphorylase: 105123485, 105138436, VTC5 (105141239).
Step 6: beta-L-Galactose 1-phosphate => L-Galactose. beta-L-Galactose 1-phosphate + H2O <=> L-Galactose + Orthophosphate (R07674, EC 3.1.3.93). Catalysed by inositol-phosphate phosphatase / L-galactose 1-phosphate phosphatase: 105114198, 105136524.
Step 7: L-Galactose => L-Galactono-1,4-lactone. L-Galactose + NAD+ <=> L-Galactono-1,4-lactone + NADH + H+ (R07675, EC 1.1.1.316). Catalysed by L-galactose dehydrogenase: 105109729, 105129751.
Step 8: L-Galactono-1,4-lactone => Ascorbate. L-Galactono-1,4-lactone + 2 Ferricytochrome c <=> Ascorbate + 2 Ferrocytochrome c + 2 H+ (R00640, EC 1.3.2.3). Catalysed by L-galactono-1,4-lactone dehydrogenase: GLDH (105131724).

Tetrahydrofolate biosynthesis, GTP => THF (module M00126, complete in this genome)
Step 1: GTP => Formamidopyrimidine nucleoside triphosphate. GTP + H2O <=> Formamidopyrimidine nucleoside triphosphate (R00428, EC 3.5.4.16). Catalysed by GTP cyclohydrolase IA: 105125736.
Step 2: Formamidopyrimidine nucleoside triphosphate => 2,5-Diaminopyrimidine nucleoside triphosphate. Formamidopyrimidine nucleoside triphosphate + H2O <=> 2,5-Diaminopyrimidine nucleoside triphosphate + Formate (R05046, EC 3.5.4.16). Catalysed by GTP cyclohydrolase IA: 105125736.
Step 3: 2,5-Diaminopyrimidine nucleoside triphosphate <=> 2,5-Diamino-6-(5'-triphosphoryl-3',4'-trihydroxy-2'-oxopentyl)-amino-4-oxopyrimidine (R05048, EC 3.5.4.16). Catalysed by GTP cyclohydrolase IA: 105125736.
Step 4: 2,5-Diamino-6-(5'-triphosphoryl-3',4'-trihydroxy-2'-oxopentyl)-amino-4-oxopyrimidine => 7,8-Dihydroneopterin 3'-triphosphate. 7,8-Dihydroneopterin 3'-triphosphate + H2O <=> 2,5-Diamino-6-(5'-triphosphoryl-3',4'-trihydroxy-2'-oxopentyl)-amino-4-oxopyrimidine (R04639, EC 3.5.4.16). Catalysed by GTP cyclohydrolase IA: 105125736.
Step 5: 7,8-Dihydroneopterin 3'-triphosphate => Dihydroneopterin phosphate. Reaction R04638. No gene is listed for this step.
Step 6: Dihydroneopterin phosphate => 7,8-Dihydroneopterin. Reaction R04621. No gene is listed for this step.
* Alternative to steps 5-6: 7,8-Dihydroneopterin 3'-triphosphate => 7,8-Dihydroneopterin. 7,8-Dihydroneopterin 3'-triphosphate + 3 H2O <=> 7,8-Dihydroneopterin + 3 Orthophosphate (R04620, EC 3.1.3.1). Catalysed by alkaline phosphatase D: 105137170.
Step 7: 7,8-Dihydroneopterin => 6-(Hydroxymethyl)-7,8-dihydropterin. 7,8-Dihydroneopterin <=> Glycolaldehyde + 6-(Hydroxymethyl)-7,8-dihydropterin (R03504, EC 4.1.2.25). Catalysed by 7,8-dihydroneopterin aldolase/epimerase/oxygenase: 105138218.
Step 8: 6-(Hydroxymethyl)-7,8-dihydropterin => 6-Hydroxymethyl-7,8-dihydropterin diphosphate. ATP + 6-(Hydroxymethyl)-7,8-dihydropterin <=> AMP + 6-Hydroxymethyl-7,8-dihydropterin diphosphate (R03503, EC 2.7.6.3). Catalysed by 2-amino-4-hydroxy-6-hydroxymethyldihydropteridine diphosphokinase / dihydropteroate synthase: 105121755.
Step 9: From the product of step 7: 6-(Hydroxymethyl)-7,8-dihydropterin => Dihydropteroate. 6-(Hydroxymethyl)-7,8-dihydropterin + 4-Aminobenzoate <=> Dihydropteroate + H2O (R03066, EC 2.5.1.15). Catalysed by 2-amino-4-hydroxy-6-hydroxymethyldihydropteridine diphosphokinase / dihydropteroate synthase: 105121755.
Step 10: From the product of step 8: 6-Hydroxymethyl-7,8-dihydropterin diphosphate => Dihydropteroate. 6-Hydroxymethyl-7,8-dihydropterin diphosphate + 4-Aminobenzoate <=> Diphosphate + Dihydropteroate (R03067, EC 2.5.1.15). Catalysed by 2-amino-4-hydroxy-6-hydroxymethyldihydropteridine diphosphokinase / dihydropteroate synthase: 105121755.
Step 11: Dihydropteroate => Dihydrofolate. ATP + Dihydropteroate + L-Glutamate <=> ADP + Orthophosphate + Dihydrofolate (R02237, EC 6.3.2.12, 6.3.2.17). Catalysed by folylpolyglutamate synthase: DFC (105127647), 105131734, 105133668, 105133773; dihydrofolate synthase: GLA1 (105113451).
Step 12: Dihydrofolate <=> Tetrahydrofolate. Tetrahydrofolate + NAD+ <=> Dihydrofolate + NADH + H+ (R00936, EC 1.5.1.3). Catalysed by dihydrofolate reductase / thymidylate synthase: 105134685, 105142240, 105142730. Alternatively: Tetrahydrofolate + NADP+ <=> Dihydrofolate + NADPH + H+ (R00939, EC 1.5.1.3). Catalysed by dihydrofolate reductase / thymidylate synthase: 105134685, 105142240, 105142730.

Tocopherol/tocotorienol biosynthesis, homogentisate + phytyl/geranylgeranyl-PP => tocopherol/tocotorienol (module M00112, complete in this genome)
Step 1: Phytyl diphosphate + Homogentisate => 2-Methyl-6-phytylquinol. Phytyl diphosphate + Homogentisate <=> 2-Methyl-6-phytylquinol + Diphosphate + CO2 (R07500, EC 2.5.1.115). Catalysed by homogentisate phytyltransferase / homogentisate geranylgeranyltransferase: 105134140, 105139265.
Step 2: 2-Methyl-6-phytylquinol => 2,3-Dimethyl-5-phytylquinol. 2-Methyl-6-phytylquinol + S-Adenosyl-L-methionine <=> 2,3-Dimethyl-5-phytylquinol + S-Adenosyl-L-homocysteine (R07501, EC 2.1.1.295). Catalysed by MPBQ/MSBQ methyltransferase: 105126799, 105127667, 105131376.
Step 3: 2,3-Dimethyl-5-phytylquinol <=> gamma-Tocopherol (R07502, EC 5.5.1.24). Catalysed by tocopherol cyclase: VTE1 (105127155).
Step 4: gamma-Tocopherol => alpha-Tocopherol. S-Adenosyl-L-methionine + gamma-Tocopherol <=> S-Adenosyl-L-homocysteine + alpha-Tocopherol (R07236, EC 2.1.1.95). Catalysed by tocopherol O-methyltransferase: G-TMT (105139626).
Step 5: From the product of step 1: 2-Methyl-6-phytylquinol <=> delta-Tocopherol (R07503, EC 5.5.1.24). Catalysed by tocopherol cyclase: VTE1.
Step 6: delta-Tocopherol => beta-Tocopherol. delta-Tocopherol + S-Adenosyl-L-methionine <=> beta-Tocopherol + S-Adenosyl-L-homocysteine (R07504, EC 2.1.1.95). Catalysed by tocopherol O-methyltransferase: G-TMT.
Step 7: From the substrate of step 1: Geranylgeranyl diphosphate + Homogentisate => 6-Geranylgeranyl-2-methylbenzene-1,4-diol. Geranylgeranyl diphosphate + Homogentisate <=> Diphosphate + 6-Geranylgeranyl-2-methylbenzene-1,4-diol + CO2 (R10708, EC 2.5.1.116). Catalysed by homogentisate phytyltransferase / homogentisate geranylgeranyltransferase: 105134140, 105139265.
Step 8: 6-Geranylgeranyl-2-methylbenzene-1,4-diol => 6-Geranylgeranyl-2,3-dimethylbenzene-1,4-diol. S-Adenosyl-L-methionine + 6-Geranylgeranyl-2-methylbenzene-1,4-diol <=> S-Adenosyl-L-homocysteine + 6-Geranylgeranyl-2,3-dimethylbenzene-1,4-diol (R10710, EC 2.1.1.295). Catalysed by MPBQ/MSBQ methyltransferase: 105126799, 105127667, 105131376.
Step 9: 6-Geranylgeranyl-2,3-dimethylbenzene-1,4-diol => gamma-Tocotrienol. gamma-Tocotrienol <=> 6-Geranylgeranyl-2,3-dimethylbenzene-1,4-diol (R10624, EC 5.5.1.24). Catalysed by tocopherol cyclase: VTE1.
Step 10: gamma-Tocotrienol => alpha-Tocotrienol. S-Adenosyl-L-methionine + gamma-Tocotrienol <=> S-Adenosyl-L-homocysteine + alpha-Tocotrienol (R10491, EC 2.1.1.95). Catalysed by tocopherol O-methyltransferase: G-TMT.
Step 11: From the product of step 7: 6-Geranylgeranyl-2-methylbenzene-1,4-diol => delta-Tocotrienol. delta-Tocotrienol <=> 6-Geranylgeranyl-2-methylbenzene-1,4-diol (R10623, EC 5.5.1.24). Catalysed by tocopherol cyclase: VTE1.
Step 12: delta-Tocotrienol => beta-Tocotrienol. S-Adenosyl-L-methionine + delta-Tocotrienol <=> S-Adenosyl-L-homocysteine + beta-Tocotrienol (R10492, EC 2.1.1.95). Catalysed by tocopherol O-methyltransferase: G-TMT.

Thiamine biosynthesis, plants, AIR (+ NAD+) => TMP/thiamine/TPP (module M00897, complete in this genome)
Step 1: Glycine + NAD+ => ADP-5-ethyl-4-methylthiazole-2-carboxylate. NAD+ + Glycine + [Protein]-L-cysteine <=> ADP-5-ethyl-4-methylthiazole-2-carboxylate + Nicotinamide + [Protein]-dehydroalanine + 3 H2O (R10685, EC 2.4.2.60). Catalysed by cysteine-dependent adenosine diphosphate thiazole synthase: 105108187, 105130169, 105134848.
Step 2: ADP-5-ethyl-4-methylthiazole-2-carboxylate => 2-(2-Carboxy-4-methylthiazol-5-yl)ethyl phosphate. Reaction R10711. No gene is listed for this step.
Step 3: New starting compound: Aminoimidazole ribotide => 4-Amino-2-methyl-5-(phosphooxymethyl)pyrimidine. Aminoimidazole ribotide + S-Adenosyl-L-methionine <=> 4-Amino-2-methyl-5-(phosphooxymethyl)pyrimidine + 5'-Deoxyadenosine + L-Methionine + Formate + CO (R03472, EC 4.1.99.17). Catalysed by phosphomethylpyrimidine synthase: 105131072, THIC (105133074).
Step 4: 4-Amino-2-methyl-5-(phosphooxymethyl)pyrimidine => 4-Amino-5-hydroxymethyl-2-methylpyrimidine diphosphate. ATP + 4-Amino-2-methyl-5-(phosphooxymethyl)pyrimidine <=> ADP + 4-Amino-5-hydroxymethyl-2-methylpyrimidine diphosphate (R04509, EC 2.7.4.7). Catalysed by hydroxymethylpyrimidine kinase / phosphomethylpyrimidine kinase / thiamine-phosphate diphosphorylase: TH1 (105114517).
Step 5: 4-Amino-5-hydroxymethyl-2-methylpyrimidine diphosphate + 2-(2-Carboxy-4-methylthiazol-5-yl)ethyl phosphate => Thiamin monophosphate. 4-Amino-5-hydroxymethyl-2-methylpyrimidine diphosphate + 2-(2-Carboxy-4-methylthiazol-5-yl)ethyl phosphate <=> Thiamin monophosphate + Diphosphate + CO2 (R10712, EC 2.5.1.3). Catalysed by hydroxymethylpyrimidine kinase / phosphomethylpyrimidine kinase / thiamine-phosphate diphosphorylase: TH1.
Step 6: Thiamin monophosphate => Thiamine. Thiamin monophosphate + H2O <=> Thiamine + Orthophosphate (R02135, EC 3.1.3.100). Catalysed by thiamine phosphate phosphatase / amino-HMP aminohydrolase: 105133898, 105135332.
Step 7: Thiamine => Thiamin diphosphate. ATP + Thiamine <=> AMP + Thiamin diphosphate (R00619, EC 2.7.6.2). Catalysed by thiamine pyrophosphokinase: 105113538, 105132008.

Pyrimidine ribonucleotide biosynthesis, UMP => UDP/UTP,CDP/CTP (module M00052, complete in this genome)
Step 1: UMP <=> UDP. ATP + UMP <=> ADP + UDP (R00158, EC 2.7.4.14, 2.7.4.22). Catalysed by uridylate kinase: 105131198; UMP-CMP kinase: 105120699, 105130703, 105135827, 105137615.
Step 2: UDP <=> UTP. ATP + UDP <=> ADP + UTP (R00156, EC 2.7.4.6). Catalysed by nucleoside-diphosphate kinase: 105120301, 105120729, 105124260, 105127328, 105131228, 105136677.
Step 3: UTP => CTP. ATP + UTP + Ammonia <=> ADP + Orthophosphate + CTP (R00571, EC 6.3.4.2). Catalysed by CTP synthase: 105110828, 105116302, EMB2742 (105118317), 105123145, 105137516. Alternatively: ATP + UTP + L-Glutamine + H2O <=> ADP + Orthophosphate + CTP + L-Glutamate (R00573, EC 6.3.4.2). Catalysed by CTP synthase: 105110828, 105116302, EMB2742, 105123145, 105137516.
Step 4: CTP <=> CDP. ATP + CDP <=> ADP + CTP (R00570, EC 2.7.4.6). Catalysed by nucleoside-diphosphate kinase: 105120301, 105120729, 105124260, 105127328, 105131228, 105136677.

NAD biosynthesis, aspartate => quinolinate => NAD (module M00115, complete in this genome)
Step 1: L-Aspartate => Iminoaspartate. L-Aspartate + Oxygen <=> Iminoaspartate + Hydrogen peroxide (R00481, EC 1.4.3.16). Catalysed by L-aspartate oxidase: AO (105141705).
Step 2: Iminoaspartate => Quinolinate. Quinolinate + 2 H2O + Orthophosphate <=> Iminoaspartate + Glycerone phosphate (R04292, EC 2.5.1.72). Catalysed by quinolinate synthase: QS (105140901).
Step 3: Quinolinate => Nicotinate D-ribonucleotide. Nicotinate D-ribonucleotide + Diphosphate + CO2 <=> Quinolinate + 5-Phospho-alpha-D-ribose 1-diphosphate (R03348, EC 2.4.2.19). Catalysed by nicotinate-nucleotide pyrophosphorylase (carboxylating): 105124764, 105135480.
Step 4: Nicotinate D-ribonucleotide => Deamino-NAD+. ATP + Nicotinate D-ribonucleotide <=> Diphosphate + Deamino-NAD+ (R03005, EC 2.7.7.1, 2.7.7.18). Catalysed by nicotinamide mononucleotide adenylyltransferase: 105125036, 105134180.
Step 5: Deamino-NAD+ => NAD+. ATP + Deamino-NAD+ + L-Glutamine + H2O <=> AMP + Diphosphate + NAD+ + L-Glutamate (R00257, EC 6.3.5.1). Catalysed by NAD+ synthase (glutamine-hydrolysing): 105124226, 105127289.

Biotin biosynthesis, pimeloyl-ACP/CoA => biotin (module M00123, complete in this genome)
Step 1: Pimeloyl-[acyl-carrier protein] => 8-Amino-7-oxononanoate. Pimeloyl-[acyl-carrier protein] + L-Alanine <=> 8-Amino-7-oxononanoate + Acyl-carrier protein + CO2 (R10124, EC 2.3.1.47). Catalysed by 8-amino-7-oxononanoate synthase: BIOF (105121425).
Step 2: New starting compound: Pimeloyl-CoA => 8-Amino-7-oxononanoate. Pimeloyl-CoA + L-Alanine <=> 8-Amino-7-oxononanoate + CoA + CO2 (R03210, EC 2.3.1.47). Catalysed by 8-amino-7-oxononanoate synthase: BIOF.
Step 3: 8-Amino-7-oxononanoate => 7,8-Diaminononanoate. S-Adenosyl-L-methionine + 8-Amino-7-oxononanoate <=> S-Adenosyl-4-methylthio-2-oxobutanoate + 7,8-Diaminononanoate (R03231, EC 2.6.1.62). Catalysed by bifunctional dethiobiotin synthetase / spermidine---8-amino-7-oxononanoate transaminase: 105116015.
Step 4: 7,8-Diaminononanoate => Dethiobiotin. ATP + 7,8-Diaminononanoate + CO2 <=> ADP + Orthophosphate + Dethiobiotin (R03182, EC 6.3.3.3). Catalysed by bifunctional dethiobiotin synthetase / spermidine---8-amino-7-oxononanoate transaminase: 105116015.
Step 5: Dethiobiotin => Biotin. Dethiobiotin + Sulfur donor + 2 S-Adenosyl-L-methionine + 2 e- + 2 H+ <=> Biotin + 2 L-Methionine + 2 5'-Deoxyadenosine (R01078, EC 2.8.1.6). Catalysed by biotin synthase: 105118204, 105127006, 105134371.

Molybdenum cofactor biosynthesis, GTP => molybdenum cofactor (module M00880, complete in this genome)
Step 1: GTP => (8S)-3',8-Cyclo-7,8-dihydroguanosine 5'-triphosphate. GTP + S-Adenosyl-L-methionine + Reduced acceptor <=> (8S)-3',8-Cyclo-7,8-dihydroguanosine 5'-triphosphate + 5'-Deoxyadenosine + L-Methionine + Acceptor (R09394, EC 4.1.99.22). Catalysed by GTP 3',8-cyclase: CNX2 (105137809).
Step 2: (8S)-3',8-Cyclo-7,8-dihydroguanosine 5'-triphosphate => Precursor Z. (8S)-3',8-Cyclo-7,8-dihydroguanosine 5'-triphosphate + H2O <=> Precursor Z + Diphosphate (R11372, EC 4.6.1.17). Catalysed by cyclic pyranopterin monophosphate synthase: CNX3 (105135210).
Step 3: Precursor Z => Molybdopterin. Precursor Z + 2 Thiocarboxy-[sulfur-carrier protein] <=> Molybdopterin + 2 Sulfur-carrier protein (R09395, EC 2.8.1.12). Catalysed by molybdopterin synthase catalytic subunit: 105126011.
Step 4: Molybdopterin => Adenylated molybdopterin. ATP + Molybdopterin <=> Diphosphate + Adenylated molybdopterin (R09726, EC 2.7.7.75). Catalysed by gephyrin: B73 (105139170).
Step 5: Adenylated molybdopterin => Molybdoenzyme molybdenum cofactor. Adenylated molybdopterin + Molybdate <=> Molybdoenzyme molybdenum cofactor + AMP + H2O (R09735, EC 2.10.1.1). Catalysed by gephyrin: B73.

Adenine ribonucleotide biosynthesis, IMP => ADP,ATP (module M00049, complete in this genome)
Step 1: IMP => N6-(1,2-Dicarboxyethyl)-AMP. GTP + IMP + L-Aspartate <=> GDP + Orthophosphate + N6-(1,2-Dicarboxyethyl)-AMP (R01135, EC 6.3.4.4). Catalysed by adenylosuccinate synthase: ADSS (105111073).
Step 2: N6-(1,2-Dicarboxyethyl)-AMP => AMP. N6-(1,2-Dicarboxyethyl)-AMP <=> Fumarate + AMP (R01083, EC 4.3.2.2). Catalysed by adenylosuccinate lyase: 105133634.
Step 3: AMP => ADP. ATP + AMP <=> 2 ADP (R00127, EC 2.7.4.3). Catalysed by adenylate kinase: 105111684, 105112294, 105112766, 105119648, 105121124, 105125345, ADK1 (105125353), 105127443, 105130816, 105139448; adenylate kinase: 105122193, 105138574.
Step 4: ADP => ATP. ATP + NDP <=> ADP + Nucleoside triphosphate (R00331, EC 2.7.4.6). Catalysed by nucleoside-diphosphate kinase: 105120301, 105120729, 105124260, 105127328, 105131228, 105136677.

Lipoic acid biosynthesis, plants and bacteria, octanoyl-ACP => dihydrolipoyl-E2/H (module M00881, complete in this genome)
Step 1: Octanoyl-[acp] => [Lipoyl-carrier protein E2]-N6-octanoyl-L-lysine. Octanoyl-[acp] + Lipoyl-carrier protein E2 <=> [Lipoyl-carrier protein E2]-N6-octanoyl-L-lysine + Acyl-carrier protein (R12427, EC 2.3.1.181). Catalysed by lipoyl(octanoyl) transferase: 105120673.
